blankName (saracardoso/Metabolic_Models): Amino sugar and nucleotide sugar metabolism
Organism: Homo sapiens
32 reactions and 31 genes.

- 2 chitin-component + H2O → chitobiose in the extracellular. MAR03986, encoded by CHIT1 or CHIA. PMID 17267599. Closed in the default model.
- chitobiose + H2O → 2 N-acetylglucosamine in the lysosome. MAR03988 (EC 3.2.1.52), encoded by HEXB or HEXD or HEXA. PMID 10481922, 2423070, 6219664, 758959.
- H+ + UDP-glucuronate → CO2 + UDP-xylose in the endoplasmic reticulum. MAR04124 (EC 4.1.1.35), encoded by UXS1. PMID 11877387.
- ATP + glucosamine → ADP + glucosamine-6-phosphate + H+ in the cytosol. MAR04494 (EC 2.7.1.1), encoded by GCK or HKDC1 or HK1 or HK2 or HK3. PMID 16906315, 7061426, 7150652, 8717435. Closed in the default model.
- glucosamine-6-phosphate + H2O → fructose-6-phosphate + H+ + NH3 in the cytosol. MAR04299 (EC 3.5.99.6), encoded by GNPDA1 or GNPDA2. PMID 10481053, 12965206, 14484386, 7577655. Closed in the default model.
- fructose-6-phosphate + glutamine → glucosamine-6-phosphate + glutamate in the cytosol. MAR04300 (EC 2.6.1.16), encoded by GFPT2 or GFPT1. PMID 10806197, 1247594. Closed in the default model.
- acetyl-CoA + glucosamine-6-phosphate → CoA + H+ + N-acetylglucosamine-6-phosphate in the cytosol. MAR04628 (EC 2.3.1.4), encoded by GNPNAT1. PMID 10777580, 13428743, 2390284.
- H2O + N-acetylglucosamine-6-phosphate → acetate + glucosamine-6-phosphate in the cytosol. MAR04629 (EC 3.5.1.25), encoded by AMDHD2 or CEMP1. Closed in the default model.
- N-acetylglucosamine-6-phosphate → N-acetylglucosamine-1-phosphate in the cytosol. MAR04631 (EC 5.4.2.3), encoded by PGM3. PMID 11004509, 1149741.
- H+ + N-acetylglucosamine-1-phosphate + UTP → PPi + UDP-N-acetylglucosamine in the cytosol. MAR04158 (EC 2.7.7.23), encoded by UAP1 or UAP1L1. PMID 6303311.
- H2O + UDP-N-acetylglucosamine → H+ + N-acetyl-D-mannosamine + UDP in the cytosol. MAR04526 (EC 5.1.3.14), encoded by GNE. PMID 10431835, 15748884, 3740419, 4337336, 5063602, 5417402, 9305887, 9305888. Closed in the default model.
- N-acetyl-D-mannosamine ⇌ N-acetylglucosamine in the cytosol. MAR04527 (EC 5.1.3.8), encoded by RENBP. PMID 10502668, 11098137, 3977862, 3995085, 6303311, 9990133.
- ATP + N-acetylglucosamine → ADP + H+ + N-acetylglucosamine-6-phosphate in the cytosol. MAR04524 (EC 2.7.1.59), encoded by NAGK. PMID 10824116, 9523722.
- ATP + N-acetyl-D-mannosamine → ADP + H+ + N-acetylmannosamine-6-phosphate in the cytosol. MAR04528 (EC 2.7.1.60), encoded by GNE. PMID 10431835, 6303311.
- H2O + N-acetylmannosamine-6-phosphate + PEP → N-acetylneuraminate-9-phosphate + Pi in the cytosol. MAR04529 (EC 2.5.1.56, 2.5.1.57), encoded by NANS. PMID 10749855, 11886839, 3977862, 6093772.
- H2O + N-acetylneuraminate-9-phosphate → N-acetylneuraminate + Pi in the cytosol. MAR04530 (EC 3.1.3.29), encoded by NANP. PMID 16237198, 6093772, 6651781.
- H+ + N-acetylneuraminate + NADH + O2 → H2O + NAD+ + neungc in the cytosol. MAR04531 (EC 1.14.18.2), no gene assigned. PMID 11522391, 12192086. Closed in the default model.
- N-acetyl-D-mannosamine + pyruvate ⇌ N-acetylneuraminate in the cytosol. MAR08373, encoded by NPL.
- CTP + N-acetylneuraminate → CMP-N-acetylneuraminate + PPi in the cytosol. MAR08377 (EC 2.7.7.43), encoded by CMAS.
- H2O + UDP-N-acetylglucosamine → H+ + N-acetyl-D-mannosamine + UDP in the endoplasmic reticulum. MAR04525 (EC 5.1.3.14), encoded by GNE. PMID 10431835, 15748884, 3740419, 4337336, 5063602, 5417402, 9305887, 9305888. Closed in the default model.
- CMP-neuNGc + PPi → CTP + neungc in the cytosol. MAR04532 (EC 2.7.7.43), encoded by CMAS. PMID 1577759, 422125, 4288894, 4803836, 9689047. Closed in the default model.
- CMP-neuNGc + H2O + NAD+ → CMP-N-acetylneuraminate + H+ + NADH + O2 in the cytosol. MAR04533 (EC 1.14.18.2), no gene assigned. PMID 11211935, 2249689, 8112313. Closed in the default model.
- CMP-neuNGc + H2O + NADP+ → CMP-N-acetylneuraminate + H+ + NADPH + O2 in the cytosol. MAR04534 (EC 1.14.18.2), no gene assigned. PMID 10052592, 1964451, 2249689. Closed in the default model.
- CMP-N-acetylneuraminate + PPi → CTP + N-acetylneuraminate in the nucleus. MAR04536 (EC 2.7.7.43), encoded by CMAS. PMID 6084482, 9689047. Closed in the default model.
- ATP + N-acetylgalactosamine → ADP + H+ + N-acetylgalactosamine-1-phosphate in the cytosol. MAR08366, no gene assigned.
- H+ + N-acetylgalactosamine-1-phosphate + UTP → PPi + UDP-N-acetyl-D-galactosamine in the cytosol. MAR08368, no gene assigned.
- UDP-N-acetyl-D-galactosamine → UDP-N-acetylglucosamine in the cytosol. MAR04159 (EC 5.1.3.7), encoded by GALE. PMID 11841944, 2820646, 656081. Closed in the default model.
- ITP + N-acetylgalactosamine → H+ + IDP + N-acetylgalactosamine-1-phosphate in the cytosol. MAR08367, no gene assigned. Closed in the default model.
- H2O + mannose-6-phosphate + PEP → 3-deoxy-D-glycero-D-galacto-2-nonulosonic acid-9-phosphate + Pi in the cytosol. MAR08371, encoded by NANS.
- 3-deoxy-D-glycero-D-galacto-2-nonulosonic acid-9-phosphate + H2O → 3-deoxy-D-glycero-D-galacto-2-nonulosonic acid + Pi in the cytosol. MAR08372, no gene assigned.
- chitin-component + H2O → N-acetylglucosamine in the cytosol. MAR08375 (EC 3.2.1.14), encoded by MANSC1 or CHI3L1 or CHIT1 or CHIA. Closed in the default model.
- chitin-component + H2O → N-acetylglucosamine in the extracellular. MAR08376 (EC 3.2.1.14), encoded by CHIA. Closed in the default model.

Genes: CHIT1, CHIA, HEXB, HEXD, HEXA, UXS1, UAP1, UAP1L1, GALE, GNPDA1, GNPDA2, GFPT2, GFPT1, GCK, HKDC1, HK1, HK2, HK3, NAGK, GNE, RENBP, NANS, NANP, CMAS, GNPNAT1, AMDHD2, CEMP1, PGM3, NPL, MANSC1, CHI3L1